Metabolic pathways - Allobaculum mucilyticum (part 2 of 3)
KEGG pathway amuo01100
Organism: Allobaculum mucilyticum (Prokaryotes > Bacteria > other Bacillota > Allobaculum)
Projected from a reference pathway through KEGG orthologs, so not all of it need apply to this organism.

[De novo pyrimidine biosynthesis, glutamine (+ PRPP) => UMP (module M00051, partly present)]
Step 3: N-Carbamoyl-L-aspartate <=> (S)-Dihydroorotate. (S)-Dihydroorotate + H2O <=> N-Carbamoyl-L-aspartate (R01993, EC 3.5.2.3). Catalysed by dihydroorotase: KWG62_07110.
Step 4: (S)-Dihydroorotate <=> Orotate. (S)-Dihydroorotate + NAD+ <=> Orotate + H+ + NADH (R01869, EC 1.3.1.14). Catalysed by dihydroorotate dehydrogenase electron transfer subunit: KWG62_07125; dihydroorotate dehydrogenase (NAD+) catalytic subunit: KWG62_07130.
Step 5: Orotate + 5-Phospho-alpha-D-ribose 1-diphosphate <=> Orotidine 5'-phosphate. Orotidine 5'-phosphate + Diphosphate <=> Orotate + 5-Phospho-alpha-D-ribose 1-diphosphate (R01870, EC 2.4.2.10). Catalysed by orotate phosphoribosyltransferase: pyrE (KWG62_07190).
Step 6: Orotidine 5'-phosphate <=> UMP. Orotidine 5'-phosphate <=> UMP + CO2 (R00965, EC 4.1.1.23). Catalysed by orotidine-5'-phosphate decarboxylase: pyrF (KWG62_07135).

[UDP-MurNAc biosynthesis, Fru-6P => UDP-MurNAc (module M00995, partly present)]
Step 1: D-Fructose 6-phosphate <=> D-Glucosamine 6-phosphate. Reaction R00768. No gene is listed for this step.
Step 2: D-Glucosamine 6-phosphate <=> alpha-D-Glucosamine 1-phosphate. alpha-D-Glucosamine 1-phosphate <=> D-Glucosamine 6-phosphate (R02060, EC 5.4.2.10). Catalysed by phosphoglucosamine mutase: glmM (KWG62_09470).
Step 3: alpha-D-Glucosamine 1-phosphate <=> N-Acetyl-alpha-D-glucosamine 1-phosphate. Acetyl-CoA + alpha-D-Glucosamine 1-phosphate <=> CoA + N-Acetyl-alpha-D-glucosamine 1-phosphate (R05332, EC 2.3.1.157). Catalysed by bifunctional UDP-N-acetylglucosamine pyrophosphorylase / glucosamine-1-phosphate N-acetyltransferase: KWG62_06415; glucosamine-1-phosphate N-acetyltransferase: KWG62_03615.
Step 4: N-Acetyl-alpha-D-glucosamine 1-phosphate <=> UDP-N-acetyl-alpha-D-glucosamine. UTP + N-Acetyl-alpha-D-glucosamine 1-phosphate <=> Diphosphate + UDP-N-acetyl-alpha-D-glucosamine (R00416, EC 2.7.7.23). Catalysed by bifunctional UDP-N-acetylglucosamine pyrophosphorylase / glucosamine-1-phosphate N-acetyltransferase: KWG62_06415.
Step 5: UDP-N-acetyl-alpha-D-glucosamine <=> UDP-N-acetyl-3-(1-carboxyvinyl)-D-glucosamine. Phosphoenolpyruvate + UDP-N-acetyl-alpha-D-glucosamine <=> UDP-N-acetyl-3-(1-carboxyvinyl)-D-glucosamine + Orthophosphate (R00660, EC 2.5.1.7). Catalysed by UDP-N-acetylglucosamine 1-carboxyvinyltransferase: KWG62_09430.
Step 6: UDP-N-acetyl-3-(1-carboxyvinyl)-D-glucosamine <=> UDP-N-acetylmuramate. UDP-N-acetylmuramate + NAD+ <=> UDP-N-acetyl-3-(1-carboxyvinyl)-D-glucosamine + NADH + H+ (R03191, EC 1.3.1.98). Catalysed by UDP-N-acetylmuramate dehydrogenase: murB (KWG62_01990), murB (KWG62_09235). Alternatively: UDP-N-acetylmuramate + NADP+ <=> UDP-N-acetyl-3-(1-carboxyvinyl)-D-glucosamine + NADPH + H+ (R03192, EC 1.3.1.98). Catalysed by UDP-N-acetylmuramate dehydrogenase: murB.

[Guanine ribonucleotide biosynthesis, IMP => GDP,GTP (module M00050, partly present)]
Step 1: IMP <=> Xanthosine 5'-phosphate. IMP + NAD+ + H2O <=> Xanthosine 5'-phosphate + NADH + H+ (R01130, EC 1.1.1.205). Catalysed by IMP dehydrogenase: KWG62_01250.
Step 2: Xanthosine 5'-phosphate <=> GMP. ATP + Xanthosine 5'-phosphate + Ammonia <=> AMP + Diphosphate + GMP (R01230, EC 6.3.5.2). Catalysed by GMP synthase (glutamine-hydrolysing): guaA (KWG62_07320). Alternatively: ATP + Xanthosine 5'-phosphate + L-Glutamine + H2O <=> AMP + Diphosphate + GMP + L-Glutamate (R01231, EC 6.3.5.2). Catalysed by GMP synthase (glutamine-hydrolysing): guaA.
Step 3: GMP <=> GDP. ATP + GMP <=> ADP + GDP (R00332, EC 2.7.4.8). Catalysed by guanylate kinase: gmk (KWG62_00930).
Step 4: GDP <=> GTP. Reaction R00330. No gene is listed for this step.

[Glucuronate degradation, glucuronate => pyruvate + glyceraldehyde-3P (module M00061, partly present)]
Step 1: D-Glucuronate <=> D-Fructuronate (R01482, EC 5.3.1.12). Catalysed by glucuronate isomerase: uxaC (KWG62_00010).
Step 2: D-Fructuronate <=> D-Mannonate. D-Mannonate + NAD+ <=> D-Fructuronate + NADH + H+ (R02454, EC 1.1.1.57). Catalysed by fructuronate reductase: KWG62_00030.
Step 3: D-Mannonate <=> 2-Dehydro-3-deoxy-D-gluconate. D-Mannonate <=> 2-Dehydro-3-deoxy-D-gluconate + H2O (R05606, EC 4.2.1.8). Catalysed by mannonate dehydratase: uxuA (KWG62_00035).
Step 4: 2-Dehydro-3-deoxy-D-gluconate <=> 2-Dehydro-3-deoxy-6-phospho-D-gluconate. ATP + 2-Dehydro-3-deoxy-D-gluconate <=> ADP + 2-Dehydro-3-deoxy-6-phospho-D-gluconate (R01541, EC 2.7.1.45). Catalysed by 2-dehydro-3-deoxygluconokinase: KWG62_00020.
Step 5: 2-Dehydro-3-deoxy-6-phospho-D-gluconate <=> Pyruvate + D-Glyceraldehyde 3-phosphate. Reaction R05605. No gene is listed for this step.

[Phenylalanine biosynthesis, chorismate => phenylpyruvate => phenylalanine (module M00024, partly present)]
Step 1: Chorismate <=> Prephenate (R01715, EC 5.4.99.5). Catalysed by chorismate mutase: KWG62_02340; chorismate mutase / prephenate dehydratase: KWG62_05805.
Step 2: Prephenate <=> Phenylpyruvate. Prephenate <=> Phenylpyruvate + H2O + CO2 (R01373, EC 4.2.1.51). Catalysed by chorismate mutase / prephenate dehydratase: KWG62_05805.
Step 3: Phenylpyruvate <=> L-Phenylalanine. L-Phenylalanine + 2-Oxoglutarate <=> Phenylpyruvate + L-Glutamate (R00694, EC 2.6.1.9). Catalysed by histidinol-phosphate aminotransferase: KWG62_01785.

[Tyrosine biosynthesis, chorismate => HPP => tyrosine (module M00025, partly present)]
Step 1: Chorismate <=> Prephenate. Reaction R01715 (KWG62_02340, KWG62_05805), as in step 1 of module M00024.
Step 2: Prephenate <=> 3-(4-Hydroxyphenyl)pyruvate. Prephenate + NAD+ <=> 3-(4-Hydroxyphenyl)pyruvate + CO2 + NADH + H+ (R01728, EC 1.3.1.12). Catalysed by prephenate dehydrogenase: KWG62_05825.
Step 3: 3-(4-Hydroxyphenyl)pyruvate <=> L-Tyrosine. L-Tyrosine + 2-Oxoglutarate <=> 3-(4-Hydroxyphenyl)pyruvate + L-Glutamate (R00734, EC 2.6.1.9). Catalysed by histidinol-phosphate aminotransferase: KWG62_01785.

[C10-C20 isoprenoid biosynthesis, bacteria (module M00364, partly present)]
Step 1: Dimethylallyl diphosphate + Isopentenyl diphosphate <=> Geranyl diphosphate. Dimethylallyl diphosphate + Isopentenyl diphosphate <=> Diphosphate + Geranyl diphosphate (R01658, EC 2.5.1.1). Catalysed by geranylgeranyl diphosphate synthase, type II: KWG62_00655.
Step 2: Geranyl diphosphate + Isopentenyl diphosphate <=> trans,trans-Farnesyl diphosphate. Geranyl diphosphate + Isopentenyl diphosphate <=> Diphosphate + trans,trans-Farnesyl diphosphate (R02003, EC 2.5.1.10). Catalysed by geranylgeranyl diphosphate synthase, type II: KWG62_00655.
Step 3: trans,trans-Farnesyl diphosphate + Isopentenyl diphosphate <=> Geranylgeranyl diphosphate. trans,trans-Farnesyl diphosphate + Isopentenyl diphosphate <=> Diphosphate + Geranylgeranyl diphosphate (R02061, EC 2.5.1.29). Catalysed by geranylgeranyl diphosphate synthase, type II: KWG62_00655.

[Adenine ribonucleotide biosynthesis, IMP => ADP,ATP (module M00049, partly present)]
Step 1: IMP <=> N6-(1,2-Dicarboxyethyl)-AMP. GTP + IMP + L-Aspartate <=> GDP + Orthophosphate + N6-(1,2-Dicarboxyethyl)-AMP (R01135, EC 6.3.4.4). Catalysed by adenylosuccinate synthase: KWG62_10330.
Step 2: N6-(1,2-Dicarboxyethyl)-AMP <=> AMP. N6-(1,2-Dicarboxyethyl)-AMP <=> Fumarate + AMP (R01083, EC 4.3.2.2). Catalysed by adenylosuccinate lyase: purB.
Step 3: AMP <=> ADP. ATP + AMP <=> 2 ADP (R00127, EC 2.7.4.3). Catalysed by adenylate kinase: KWG62_08175.
Step 4: ADP <=> ATP. Reaction R00331. No gene is listed for this step.

[Pyrimidine ribonucleotide biosynthesis, UMP => UDP/UTP,CDP/CTP (module M00052, partly present)]
Step 1: UMP <=> UDP. ATP + UMP <=> ADP + UDP (R00158, EC 2.7.4.22). Catalysed by uridylate kinase: pyrH (KWG62_10670).
Step 2: UDP <=> UTP. Reaction R00156. No gene is listed for this step.
Step 3: UTP <=> CTP. ATP + UTP + Ammonia <=> ADP + Orthophosphate + CTP (R00571, EC 6.3.4.2). Catalysed by CTP synthase: KWG62_00220. Alternatively: ATP + UTP + L-Glutamine + H2O <=> ADP + Orthophosphate + CTP + L-Glutamate (R00573, EC 6.3.4.2). Catalysed by CTP synthase: KWG62_00220.
Step 4: CTP <=> CDP. Reaction R00570. No gene is listed for this step.

[Isoleucine biosynthesis, pyruvate => 2-oxobutanoate (module M00535, partly present)]
Step 1: Pyruvate <=> (R)-2-Methylmalate. Reaction R07399. No gene is listed for this step.
Step 2: (R)-2-Methylmalate <=> 2-Methylmaleate. (R)-2-Methylmalate <=> 2-Methylmaleate + H2O (R03896, EC 4.2.1.35). Catalysed by 3-isopropylmalate/(R)-2-methylmalate dehydratase large subunit: leuC; 3-isopropylmalate/(R)-2-methylmalate dehydratase small subunit: leuD.
Step 3: 2-Methylmaleate <=> D-erythro-3-Methylmalate. 2-Methylmaleate + H2O <=> D-erythro-3-Methylmalate (R03898, EC 4.2.1.35). Catalysed by 3-isopropylmalate/(R)-2-methylmalate dehydratase large subunit: leuC; 3-isopropylmalate/(R)-2-methylmalate dehydratase small subunit: leuD.
Step 4: D-erythro-3-Methylmalate <=> 2-Oxobutanoate. 2-Oxobutanoate + CO2 + NADH + H+ <=> D-erythro-3-Methylmalate + NAD+ (R00994, EC 1.1.1.85). Catalysed by 3-isopropylmalate dehydrogenase: leuB.

[Cysteine biosynthesis, methionine => cysteine (module M00609, partly present)]
Step 1: L-Methionine <=> S-Adenosyl-L-methionine. Orthophosphate + Diphosphate + S-Adenosyl-L-methionine <=> ATP + L-Methionine + H2O (R00177, EC 2.5.1.6). Catalysed by S-adenosylmethionine synthetase: metK (KWG62_04000).
Step 2: S-Adenosyl-L-methionine <=> S-Adenosyl-L-homocysteine. Reaction R10404. No gene is listed for this step.
Step 3: S-Adenosyl-L-homocysteine <=> S-Ribosyl-L-homocysteine. S-Adenosyl-L-homocysteine + H2O <=> S-Ribosyl-L-homocysteine + Adenine (R00194, EC 3.2.2.9). Catalysed by adenosylhomocysteine nucleosidase: KWG62_07655.
Step 4: S-Ribosyl-L-homocysteine <=> L-Homocysteine. S-Ribosyl-L-homocysteine <=> (S)-4,5-Dihydroxypentane-2,3-dione + L-Homocysteine (R01291, EC 4.4.1.21). Catalysed by S-ribosylhomocysteine lyase: KWG62_04495.
Step 5: L-Homocysteine <=> L-Cystathionine. Reaction R10305. No gene is listed for this step.
Step 6: L-Cystathionine <=> L-Cysteine. Reaction R01001. No gene is listed for this step.

[Pyrimidine deoxyribonucleotide biosynthesis, UDP => dTTP (module M00938, partly present)]
Step 1: UDP <=> dUDP. Reaction R02018. No gene is listed for this step.
Step 2: dUDP <=> dUTP. Reaction R02331. No gene is listed for this step.
Step 3: dUTP <=> dUMP. dUTP + H2O <=> dUMP + Diphosphate (R02100, EC 3.6.1.23). Catalysed by dUTP diphosphatase: KWG62_06945.
Step 4: dUMP <=> dTMP. dUMP + 5,10-Methylenetetrahydrofolate <=> Dihydrofolate + dTMP (R02101, EC 2.1.1.45). Catalysed by thymidylate synthase: thyA (KWG62_01700).
Step 5: dTMP <=> dTDP. ATP + dTMP <=> ADP + dTDP (R02094, EC 2.7.4.9). Catalysed by dTMP kinase: tmk (KWG62_06150).
Step 6: dTDP <=> dTTP. Reaction R02093. No gene is listed for this step.

[Serine biosynthesis, glycerate-3P => serine (module M00020, partly present)]
Step 1: 3-Phospho-D-glycerate <=> 3-Phosphonooxypyruvate. 3-Phospho-D-glycerate + NAD+ <=> 3-Phosphonooxypyruvate + NADH + H+ (R01513, EC 1.1.1.95). Catalysed by D-3-phosphoglycerate dehydrogenase / 2-oxoglutarate reductase: KWG62_10770.
Step 2: 3-Phosphonooxypyruvate <=> O-Phospho-L-serine. O-Phospho-L-serine + 2-Oxoglutarate <=> 3-Phosphonooxypyruvate + L-Glutamate (R04173, EC 2.6.1.52). Catalysed by phosphoserine aminotransferase: serC (KWG62_10775).
Step 3: O-Phospho-L-serine <=> L-Serine. Reaction R00582. No gene is listed for this step.

[Further reactions]
- Hexanoyl-CoA <=> trans-Hex-2-enoyl-CoA. Hexanoyl-CoA + FAD <=> trans-Hex-2-enoyl-CoA + FADH2 (R04751, EC 1.3.8.1). Catalysed by butyryl-CoA dehydrogenase: KWG62_00855.
- 3-Oxohexanoyl-CoA <=> Butanoyl-CoA + Acetyl-CoA. Acetyl-CoA + Butanoyl-CoA <=> CoA + 3-Oxohexanoyl-CoA (R01177, EC 2.3.1.9). Catalysed by acetyl-CoA C-acetyltransferase: KWG62_00860.
- Butanoyl-CoA <=> Crotonoyl-CoA. Butanoyl-CoA + FAD <=> FADH2 + Crotonoyl-CoA (R01175, EC 1.3.8.1). Catalysed by butyryl-CoA dehydrogenase: KWG62_00855.
- Crotonoyl-CoA <=> (S)-3-Hydroxybutanoyl-CoA. (S)-3-Hydroxybutanoyl-CoA <=> Crotonoyl-CoA + H2O (R03026, EC 4.2.1.150). Catalysed by short-chain-enoyl-CoA hydratase: KWG62_00835.
- Acetoacetyl-CoA <=> Acetyl-CoA. 2 Acetyl-CoA <=> CoA + Acetoacetyl-CoA (R00238, EC 2.3.1.9). Catalysed by acetyl-CoA C-acetyltransferase: KWG62_00860.
- Fumarate <=> (S)-Malate. (S)-Malate <=> Fumarate + H2O (R01082, EC 4.2.1.2). Catalysed by fumarate hydratase, class II: KWG62_01260.
- Acetyl-CoA <=> Pyruvate. 2 Reduced ferredoxin + Acetyl-CoA + CO2 + 2 H+ <=> 2 Oxidized ferredoxin + Pyruvate + CoA (R01196, EC 1.2.7.1). Catalysed by pyruvate-ferredoxin/flavodoxin oxidoreductase: nifJ (KWG62_11745).
- Acetyl-CoA <=> Pyruvate. Pyruvate + CoA + Oxidized flavodoxin <=> Acetyl-CoA + CO2 + Reduced flavodoxin (R10866, EC 1.2.8.1). Catalysed by pyruvate-ferredoxin/flavodoxin oxidoreductase: nifJ.
- Pyruvate <=> Phosphoenolpyruvate. ATP + Pyruvate + Orthophosphate <=> AMP + Phosphoenolpyruvate + Diphosphate (R00206, EC 2.7.9.1). Catalysed by pyruvate, orthophosphate dikinase: ppdK (KWG62_12965).
- 2-Oxoglutarate <=> L-Glutamate. L-Glutamate + NADP+ + H2O <=> 2-Oxoglutarate + Ammonia + NADPH + H+ (R00248, EC 1.4.1.13, 1.4.1.4). Catalysed by glutamate dehydrogenase (NADP+): gdhA (KWG62_04300); glutamate synthase (NADPH) small chain: KWG62_00090, gltA (KWG62_00245), KWG62_05715.
- D-Erythrose 4-phosphate + Glycerone phosphate <=> Sedoheptulose 1,7-bisphosphate. Sedoheptulose 1,7-bisphosphate <=> Glycerone phosphate + D-Erythrose 4-phosphate (R01829, EC 4.1.2.13). Catalysed by fructose-bisphosphate aldolase, class I: KWG62_01870; fructose-bisphosphate aldolase, class II: fba.
- Dihydropteroate <=> Dihydrofolate. ATP + Dihydropteroate + L-Glutamate <=> ADP + Orthophosphate + Dihydrofolate (R02237, EC 6.3.2.12, 6.3.2.17). Catalysed by dihydrofolate synthase / folylpolyglutamate synthase: KWG62_07835.
- Dihydrofolate <=> Tetrahydrofolate. Tetrahydrofolate + NAD+ <=> Dihydrofolate + NADH + H+ (R00936, EC 1.5.1.3). Catalysed by dihydrofolate reductase: KWG62_01695.
- Dihydrofolate <=> Tetrahydrofolate. Tetrahydrofolate + NADP+ <=> Dihydrofolate + NADPH + H+ (R00939, EC 1.5.1.3). Catalysed by dihydrofolate reductase: KWG62_01695.
- 5'-Methylthioadenosine <=> 5-Methylthio-D-ribose. 5'-Methylthioadenosine + H2O <=> Adenine + 5-Methylthio-D-ribose (R01401, EC 3.2.2.9). Catalysed by adenosylhomocysteine nucleosidase: KWG62_07655.
- 5'-Methylthioadenosine <=> S-Methyl-5-thio-D-ribose 1-phosphate. 5'-Methylthioadenosine + Orthophosphate <=> Adenine + S-Methyl-5-thio-D-ribose 1-phosphate (R01402, EC 2.4.2.28). Catalysed by purine-nucleoside/S-methyl-5'-thioadenosine phosphorylase / adenosine deaminase: KWG62_05750.
- Uroporphyrinogen III <=> Precorrin 2. 2 S-Adenosyl-L-methionine + Uroporphyrinogen III <=> 2 S-Adenosyl-L-homocysteine + Precorrin 2 (R03194, EC 2.1.1.107). Catalysed by uroporphyrinogen III methyltransferase / synthase: cobA (KWG62_01135).
- Precorrin 2 <=> Sirohydrochlorin. Precorrin 2 + NAD+ <=> Sirohydrochlorin + NADH + H+ (R03947, EC 1.3.1.76). Catalysed by precorrin-2 dehydrogenase: KWG62_01130.
- D-Glycerate <=> 2-Phospho-D-glycerate. D-Glycerate + ATP <=> 2-Phospho-D-glycerate + ADP (R08572, EC 2.7.1.165). Catalysed by glycerate 2-kinase: KWG62_07740.
- alpha-D-Glucose 6-phosphate <=> beta-D-Glucose 6-phosphate (R02739, EC 5.3.1.9). Catalysed by glucose-6-phosphate isomerase: KWG62_11740; glucose-6-phosphate isomerase, archaeal: KWG62_07075.
- L-Glutamate <=> L-Glutamyl-tRNA(Glu). tRNA(Glu) + L-Glutamate + ATP <=> L-Glutamyl-tRNA(Glu) + Diphosphate + AMP (R05578, EC 6.1.1.17). Catalysed by glutamyl-tRNA synthetase: gltX (KWG62_10240).
- Hydroxymethylbilane <=> Uroporphyrinogen III. Hydroxymethylbilane <=> Uroporphyrinogen III + H2O (R03165, EC 4.2.1.75). Catalysed by uroporphyrinogen III methyltransferase / synthase: cobA.
- Guanosine <=> alpha-D-Ribose 1-phosphate. Guanosine + Orthophosphate <=> Guanine + alpha-D-Ribose 1-phosphate (R02147, EC 2.4.2.1). Catalysed by purine-nucleoside/S-methyl-5'-thioadenosine phosphorylase / adenosine deaminase: KWG62_05750.
- Riboflavin <=> FMN. ATP + Riboflavin <=> ADP + FMN (R00549, EC 2.7.1.26). Catalysed by riboflavin kinase / FMN adenylyltransferase: KWG62_00680.
- FMN <=> FAD. ATP + FMN <=> Diphosphate + FAD (R00161, EC 2.7.7.2). Catalysed by riboflavin kinase / FMN adenylyltransferase: KWG62_00680.
- Adenylyl-[sulfur-carrier protein] <=> Thiocarboxy-[sulfur-carrier protein]. [Enzyme]-S-sulfanylcysteine + Adenylyl-[sulfur-carrier protein] + Reduced acceptor <=> AMP + Thiocarboxy-[sulfur-carrier protein] + [Enzyme]-cysteine + Acceptor (R07461, EC 2.8.1.4). Catalysed by tRNA uracil 4-sulfurtransferase: thiI (KWG62_10015).
- 4-Amino-5-hydroxymethyl-2-methylpyrimidine diphosphate + 2-(2-Carboxy-4-methylthiazol-5-yl)ethyl phosphate <=> Thiamin monophosphate. 4-Amino-5-hydroxymethyl-2-methylpyrimidine diphosphate + 2-(2-Carboxy-4-methylthiazol-5-yl)ethyl phosphate <=> Thiamin monophosphate + Diphosphate + CO2 (R10712, EC 2.5.1.3). Catalysed by thiamine-phosphate pyrophosphorylase: thiE.
- UDP-glucose <=> UDP-glucuronate. UDP-glucose + H2O + 2 NAD+ <=> UDP-glucuronate + 2 NADH + 2 H+ (R00286, EC 1.1.1.22). Catalysed by UDPglucose 6-dehydrogenase: KWG62_06505.
- (3S)-3-Hydroxyadipyl-CoA <=> 3-Oxoadipyl-CoA. (3S)-3-Hydroxyadipyl-CoA + NAD+ <=> 3-Oxoadipyl-CoA + NADH + H+ (R06941, EC 1.1.1.157). Catalysed by 3-hydroxybutyryl-CoA dehydrogenase: KWG62_00840.
- Nicotinate D-ribonucleotide <=> Deamino-NAD+. ATP + Nicotinate D-ribonucleotide <=> Diphosphate + Deamino-NAD+ (R03005, EC 2.7.7.18). Catalysed by nicotinate-nucleotide adenylyltransferase: nadD (KWG62_07640).
- Deamino-NAD+ <=> NAD+. ATP + Deamino-NAD+ + L-Glutamine + H2O <=> AMP + Diphosphate + NAD+ + L-Glutamate (R00257, EC 6.3.5.1). Catalysed by NAD+ synthase (glutamine-hydrolysing): KWG62_11060.
- (Z)-But-2-ene-1,2,3-tricarboxylate <=> (2S,3R)-3-Hydroxybutane-1,2,3-tricarboxylate. (2S,3R)-3-Hydroxybutane-1,2,3-tricarboxylate <=> (Z)-But-2-ene-1,2,3-tricarboxylate + H2O (R04425, EC 4.2.1.99). Catalysed by aconitate hydratase A / 2-methylisocitrate dehydratase: KWG62_01840.
- L-Leucine <=> 4-Methyl-2-oxopentanoate. L-Leucine + 2-Oxoglutarate <=> 4-Methyl-2-oxopentanoate + L-Glutamate (R01090, EC 2.6.1.42). Catalysed by branched-chain amino acid aminotransferase: KWG62_08700.
- D-Fructose 6-phosphate <=> D-Mannose 6-phosphate. D-Mannose 6-phosphate <=> D-Fructose 6-phosphate (R00772, EC 5.3.1.8). Catalysed by mannose-6-phosphate isomerase: KWG62_04505.
- Indoleglycerol phosphate <=> Indole. Indoleglycerol phosphate <=> Indole + D-Glyceraldehyde 3-phosphate (R02340, EC 4.2.1.20). Catalysed by tryptophan synthase beta chain: KWG62_10050.
- L-2-Amino-6-oxoheptanedioate <=> meso-2,6-Diaminoheptanedioate. meso-2,6-Diaminoheptanedioate + NADP+ + H2O <=> L-2-Amino-6-oxoheptanedioate + Ammonia + NADPH + H+ (R02755, EC 1.4.1.16). Catalysed by diaminopimelate dehydrogenase: KWG62_00440.
- 2,3,4,5-Tetrahydrodipicolinate <=> LL-2,6-Diaminoheptanedioate. LL-2,6-Diaminoheptanedioate + 2-Oxoglutarate <=> 2,3,4,5-Tetrahydrodipicolinate + L-Glutamate + H2O (R07613, EC 2.6.1.83). Catalysed by LL-diaminopimelate aminotransferase: KWG62_07385, KWG62_10285.
- 5,10-Methylenetetrahydrofolate <=> 5-Methyltetrahydrofolate. 5-Methyltetrahydrofolate + NAD+ <=> 5,10-Methylenetetrahydrofolate + NADH + H+ (R07168, EC 1.5.1.54). Catalysed by methionine synthase / methylenetetrahydrofolate reductase (NADH): KWG62_02405.
- 2-Oxo-3-hydroxy-4-phosphobutanoate <=> O-Phospho-4-hydroxy-L-threonine. O-Phospho-4-hydroxy-L-threonine + 2-Oxoglutarate <=> 2-Oxo-3-hydroxy-4-phosphobutanoate + L-Glutamate (R05085, EC 2.6.1.52). Catalysed by phosphoserine aminotransferase: serC.
- Adenosine <=> Inosine. Adenosine + H2O <=> Inosine + Ammonia (R01560, EC 3.5.4.4). Catalysed by purine-nucleoside/S-methyl-5'-thioadenosine phosphorylase / adenosine deaminase: KWG62_05750.
- Inosine <=> Hypoxanthine. Inosine + Orthophosphate <=> Hypoxanthine + alpha-D-Ribose 1-phosphate (R01863, EC 2.4.2.1). Catalysed by purine-nucleoside/S-methyl-5'-thioadenosine phosphorylase / adenosine deaminase: KWG62_05750.
- Thiamin monophosphate <=> Thiamine. Thiamin monophosphate + H2O <=> Thiamine + Orthophosphate (R02135, EC 3.1.3.100). Catalysed by ribosome biogenesis GTPase / thiamine phosphate phosphatase: rsgA (KWG62_12905).
- Thiamine <=> Thiamin diphosphate. ATP + Thiamine <=> AMP + Thiamin diphosphate (R00619, EC 2.7.6.2). Catalysed by thiamine pyrophosphokinase: KWG62_12915.
- 2-trans,6-trans-Farnesal <=> Farnesoic acid. 2-trans,6-trans-Farnesal + NAD+ + H2O <=> Farnesoic acid + NADH + H+ (R08146, EC 1.2.1.3). Catalysed by aldehyde dehydrogenase (NAD+): KWG62_05975.
- L-Threonine <=> 2-Oxobutanoate. L-Threonine <=> 2-Oxobutanoate + Ammonia (R00996, EC 4.3.1.19). Catalysed by threonine dehydratase: ilvA (KWG62_08745).
- (Gal)1 (GlcNAc)2 (S)1 <=> (Gal)1 (GlcNAc)1 (S)1. G13074 + H2O <=> G01391 + N-Acetyl-D-glucosamine (R07809, EC 3.2.1.52). Catalysed by hexosaminidase: KWG62_05440.
- (Gal)1 (GlcNAc)2 (S)2 <=> (Gal)1 (GlcNAc)1 (S)1. G13073 + H2O <=> G01391 + N-Acetyl-D-glucosamine 6-sulfate (R07810, EC 3.2.1.52). Catalysed by hexosaminidase: KWG62_05440.
- Ammonia <=> L-Glutamine. ATP + L-Glutamate + Ammonia <=> ADP + Orthophosphate + L-Glutamine (R00253, EC 6.3.1.2). Catalysed by glutamine synthetase: KWG62_00105, KWG62_00190.
- Indoleglycerol phosphate <=> L-Tryptophan. L-Serine + Indoleglycerol phosphate <=> L-Tryptophan + D-Glyceraldehyde 3-phosphate + H2O (R02722, EC 4.2.1.20). Catalysed by tryptophan synthase beta chain: KWG62_10050.
- Propanoyl-CoA <=> Propenoyl-CoA. Electron-transferring flavoprotein + Propanoyl-CoA <=> Reduced electron-transferring flavoprotein + Propenoyl-CoA (R04432, EC 1.3.8.1). Catalysed by butyryl-CoA dehydrogenase: KWG62_00855.
- (GalNAc)2 (GlcA)1 (S)1 <=> DWA-2. G13043 + H2O <=> DWA-2 + N-Acetylgalactosamine (R07824, EC 3.2.1.35). Catalysed by hyaluronoglucosaminidase: KWG62_04250, KWG62_07980, KWG62_08985, KWG62_09020, KWG62_09035.
- D-Galacturonate <=> D-Tagaturonate (R01983, EC 5.3.1.12). Catalysed by glucuronate isomerase: uxaC.
- L-Serine <=> Pyruvate. L-Serine <=> Pyruvate + Ammonia (R00220, EC 4.3.1.17, 4.3.1.19). Catalysed by L-serine dehydratase: KWG62_12430; threonine dehydratase: ilvA.
- 3-Aminopropanal <=> beta-Alanine. 3-Aminopropanal + NAD+ + H2O <=> beta-Alanine + NADH + H+ (R00904, EC 1.2.1.3). Catalysed by aldehyde dehydrogenase (NAD+): KWG62_05975.
- L-Glutamate + L-Cysteine <=> gamma-L-Glutamyl-L-cysteine. ATP + L-Glutamate + L-Cysteine <=> ADP + Orthophosphate + gamma-L-Glutamyl-L-cysteine (R00894, EC 6.3.2.2). Catalysed by glutamate---cysteine ligase: KWG62_13010.
- Decaprenol phosphate + UDP-N-acetyl-D-glucosamine <=> GlcNAc-pyrophosphoryldecaprenol. UDP-N-acetyl-D-glucosamine + Decaprenol phosphate <=> UMP + GlcNAc-pyrophosphoryldecaprenol (R12075, EC 2.7.8.35). Catalysed by UDP-GlcNAc:undecaprenyl-phosphate/decaprenyl-phosphate GlcNAc-1-phosphate transferase: KWG62_03635.
- N4-Acetylaminobutanal <=> 4-Acetamidobutanoate. N4-Acetylaminobutanal + NAD+ + H2O <=> 4-Acetamidobutanoate + NADH + H+ (R05050, EC 1.2.1.3). Catalysed by aldehyde dehydrogenase (NAD+): KWG62_05975.
- 2,5-Dioxopentanoate <=> 2-Oxoglutarate. 2,5-Dioxopentanoate + NADP+ + H2O <=> 2-Oxoglutarate + NADPH + H+ (R00264, EC 1.2.1.3). Catalysed by aldehyde dehydrogenase (NAD+): KWG62_05975.
- (S)-1-Pyrroline-5-carboxylate <=> L-Proline. L-Proline + NAD+ <=> (S)-1-Pyrroline-5-carboxylate + NADH + H+ (R01248, EC 1.5.1.2). Catalysed by pyrroline-5-carboxylate reductase: proC.
- Phosphatidate <=> CDP-diacylglycerol. CTP + Phosphatidate <=> Diphosphate + CDP-diacylglycerol (R01799, EC 2.7.7.41). Catalysed by phosphatidate cytidylyltransferase: KWG62_10685.
- L-Arogenate <=> L-Phenylalanine. L-Arogenate <=> L-Phenylalanine + H2O + CO2 (R00691, EC 4.2.1.51). Catalysed by chorismate mutase / prephenate dehydratase: KWG62_05805.
- Nitrite <=> Ammonia. Ammonia + 2 H2O + 6 Oxidized ferredoxin <=> Nitrite + 6 Reduced ferredoxin + 6 H+ (R00790, EC 1.7.7.1). Catalysed by ferredoxin-nitrite reductase: KWG62_01160.
- UDP-alpha-D-galactose <=> UDP-alpha-D-galactofuranose (R00505, EC 5.4.99.9). Catalysed by UDP-galactopyranose mutase: glf (KWG62_06390).
- D-Ribose 5-phosphate <=> 5-Phospho-alpha-D-ribose 1-diphosphate. ATP + D-Ribose 5-phosphate <=> AMP + 5-Phospho-alpha-D-ribose 1-diphosphate (R01049, EC 2.7.6.1). Catalysed by ribose-phosphate pyrophosphokinase: KWG62_06420.
- Acetoacetyl-CoA <=> (S)-3-Hydroxybutanoyl-CoA. (S)-3-Hydroxybutanoyl-CoA + NADP+ <=> Acetoacetyl-CoA + NADPH + H+ (R01976, EC 1.1.1.157). Catalysed by 3-hydroxybutyryl-CoA dehydrogenase: KWG62_00840.
- Propanoyl-CoA <=> Propanoyl phosphate. Propanoyl-CoA + Orthophosphate <=> Propanoyl phosphate + CoA (R00921, EC 2.3.1.8). Catalysed by phosphate acetyltransferase: pta.
- L-Glutamate <=> L-Glutamine. L-Glutamine + H2O <=> L-Glutamate + Ammonia (R00256, EC 6.3.5.5). Catalysed by carbamoyl-phosphate synthase large subunit: carB; carbamoyl-phosphate synthase small subunit: carA.
- L-Glutamate <=> D-Glutamate (R00260, EC 5.1.1.3). Catalysed by glutamate racemase: murI (KWG62_01725).
- 2-Oxoglutarate <=> L-Glutamate. 2 L-Glutamate + NADP+ <=> L-Glutamine + 2-Oxoglutarate + NADPH + H+ (R00114, EC 1.4.1.13). Catalysed by glutamate synthase (NADPH) small chain: KWG62_00090, gltA, KWG62_05715.
- Pyridoxine <=> Pyridoxine phosphate. ATP + Pyridoxine <=> ADP + Pyridoxine phosphate (R01909, EC 2.7.1.35). Catalysed by pyridoxine kinase: KWG62_13015.
- Glycine <=> L-Threonine. L-Threonine <=> Glycine + Acetaldehyde (R00751, EC 4.1.2.48). Catalysed by threonine aldolase: KWG62_00820.
- Ammonia <=> Hydroxylamine. Ammonia + NAD+ + H2O <=> Hydroxylamine + NADH + H+ (R00143, EC 1.7.99.1). Catalysed by hydroxylamine reductase: hcp (KWG62_10475).
- Acetaldehyde <=> Acetate. Acetaldehyde + NAD+ + H2O <=> Acetate + NADH + H+ (R00710, EC 1.2.1.3). Catalysed by aldehyde dehydrogenase (NAD+): KWG62_05975.
- (S)-Lactate <=> Lactoyl-CoA. Lactoyl-CoA + Propanoate <=> (S)-Lactate + Propanoyl-CoA (R01449, EC 2.8.3.1). Catalysed by propionate CoA-transferase: KWG62_00830.
- Pyruvate <=> (S)-Lactate. (S)-Lactate + NAD+ <=> Pyruvate + NADH + H+ (R00703, EC 1.1.1.27). Catalysed by L-lactate dehydrogenase: KWG62_01900, KWG62_12500.
- Pyruvate <=> L-Cysteine. L-Cysteine + H2O <=> Hydrogen sulfide + Pyruvate + Ammonia (R00782, EC 4.4.1.13). Catalysed by cysteine-S-conjugate beta-lyase: KWG62_00415, KWG62_12810.
- L-Cystine <=> Thiocysteine. L-Cystine + H2O <=> Pyruvate + Ammonia + Thiocysteine (R02408, EC 4.4.1.13). Catalysed by cysteine-S-conjugate beta-lyase: KWG62_00415, KWG62_12810.
- L-Cysteine + [Enzyme]-cysteine <=> [Enzyme]-S-sulfanylcysteine. [Enzyme]-cysteine + L-Cysteine <=> [Enzyme]-S-sulfanylcysteine + L-Alanine (R07460, EC 2.8.1.7). Catalysed by cysteine desulfurase: KWG62_10010.
- Phosphoenolpyruvate <=> Pyruvate. Nucleoside triphosphate + Pyruvate <=> NDP + Phosphoenolpyruvate (R02320, EC 2.7.1.40). Catalysed by pyruvate kinase: pyk.
- 2-Methylpropanoyl-CoA <=> 2-Methylprop-2-enoyl-CoA. 2-Methylpropanoyl-CoA + Acceptor <=> 2-Methylprop-2-enoyl-CoA + Reduced acceptor (R02661, EC 1.3.8.1). Catalysed by butyryl-CoA dehydrogenase: KWG62_00855.
- (S)-Methylmalonate semialdehyde <=> Methylmalonate. (S)-Methylmalonate semialdehyde + NAD+ + H2O <=> Methylmalonate + NADH + H+ (R03869, EC 1.2.1.3). Catalysed by aldehyde dehydrogenase (NAD+): KWG62_05975.
- Mandelonitrile <=> Prunasin. Prunasin + H2O <=> Mandelonitrile + D-Glucose (R02558, EC 3.2.1.21). Catalysed by beta-glucosidase: KWG62_07380, KWG62_11340.
- Prunasin <=> Amygdalin. Prunasin + D-Glucose <=> Amygdalin + H2O (R02985, EC 3.2.1.21). Catalysed by beta-glucosidase: KWG62_07380, KWG62_11340.
- Quercetin <=> Isoquercitrin. Isoquercitrin + H2O <=> Quercetin + beta-D-Glucose (R13065, EC 3.2.1.21). Catalysed by beta-glucosidase: KWG62_07380, KWG62_11340.
- D-Fructose 6-phosphate <=> D-Fructose 1,6-bisphosphate. Diphosphate + D-Fructose 6-phosphate <=> Orthophosphate + D-Fructose 1,6-bisphosphate (R00764, EC 2.7.1.90). Catalysed by diphosphate-dependent phosphofructokinase: KWG62_11440; ATP-dependent phosphofructokinase / diphosphate-dependent phosphofructokinase: KWG62_01685.
- GTP <=> Guanosine 3'-diphosphate 5'-triphosphate. ATP + GTP <=> AMP + Guanosine 3'-diphosphate 5'-triphosphate (R00429, EC 2.7.6.5). Catalysed by GTP diphosphokinase / guanosine-3',5'-bis(diphosphate) 3'-diphosphatase: KWG62_10800; GTP pyrophosphokinase: KWG62_04540.
- Guanosine 3',5'-bis(diphosphate) <=> GDP. Guanosine 3',5'-bis(diphosphate) + H2O <=> GDP + Diphosphate (R00336, EC 3.1.7.2). Catalysed by GTP diphosphokinase / guanosine-3',5'-bis(diphosphate) 3'-diphosphatase: KWG62_10800.
- GDP <=> GTP. GTP + Pyruvate <=> GDP + Phosphoenolpyruvate (R00430, EC 2.7.1.40). Catalysed by pyruvate kinase: pyk.
- Guanine <=> GMP. GMP + Diphosphate <=> Guanine + 5-Phospho-alpha-D-ribose 1-diphosphate (R01229, EC 2.4.2.22, 2.4.2.8). Catalysed by hypoxanthine phosphoribosyltransferase: hpt (KWG62_06640); xanthine phosphoribosyltransferase: KWG62_03900.
- Xanthine <=> Xanthosine 5'-phosphate. Xanthosine 5'-phosphate + Diphosphate <=> Xanthine + 5-Phospho-alpha-D-ribose 1-diphosphate (R02142, EC 2.4.2.22, 2.4.2.8). Catalysed by hypoxanthine phosphoribosyltransferase: hpt; xanthine phosphoribosyltransferase: KWG62_03900.
- dGTP <=> dGMP. dGTP + H2O <=> dGMP + Diphosphate (R01855, EC 3.6.1.-). Catalysed by XTP/dITP diphosphohydrolase: rdgB (KWG62_09970).
- GTP <=> dGTP. GTP + Formate <=> dGTP + CO2 + H2O (R11633, EC 1.1.98.6). Catalysed by ribonucleoside-triphosphate reductase (formate): nrdD (KWG62_07520).
- Dihydrofolate <=> Folate. Dihydrofolate + NAD+ <=> Folate + NADH + H+ (R02235, EC 1.5.1.3). Catalysed by dihydrofolate reductase: KWG62_01695.
- Folate <=> Tetrahydrofolate. Tetrahydrofolate + 2 NAD+ <=> Folate + 2 NADH + 2 H+ (R00937, EC 1.5.1.3). Catalysed by dihydrofolate reductase: KWG62_01695.
- Folinic acid <=> 5,10-Methenyltetrahydrofolate. ATP + Folinic acid + H+ <=> ADP + Orthophosphate + 5,10-Methenyltetrahydrofolate (R02301, EC 6.3.3.2). Catalysed by 5-formyltetrahydrofolate cyclo-ligase: KWG62_02465.
- Tetrahydrofolate <=> 10-Formyltetrahydrofolate. L-Methionyl-tRNA + 10-Formyltetrahydrofolate <=> Tetrahydrofolate + N-Formylmethionyl-tRNA (R03940, EC 2.1.2.9). Catalysed by methionyl-tRNA formyltransferase: fmt (KWG62_01045).
- Tetrahydrofolate <=> 5,10-Methenyltetrahydrofolate. 5'-Phosphoribosylglycinamide + 5,10-Methenyltetrahydrofolate + H2O <=> 5'-Phosphoribosyl-N-formylglycinamide + Tetrahydrofolate (R04326, EC 2.1.2.2). Catalysed by phosphoribosylglycinamide formyltransferase 1: purN.
- Folate <=> Tetrahydrofolate. Tetrahydrofolate + 2 NADP+ <=> Folate + 2 NADPH + 2 H+ (R00940, EC 1.5.1.3). Catalysed by dihydrofolate reductase: KWG62_01695.
- Dihydrofolate <=> Folate. Dihydrofolate + NADP+ <=> Folate + NADPH + H+ (R02236, EC 1.5.1.3). Catalysed by dihydrofolate reductase: KWG62_01695.
- L-Methionine <=> Methanethiol. O-Acetyl-L-homoserine + Methanethiol <=> L-Methionine + Acetate (R00651, EC 2.5.1.49). Catalysed by O-acetylhomoserine (thiol)-lyase: KWG62_03400.
- Adenosine <=> Adenine. Adenosine + Orthophosphate <=> Adenine + alpha-D-Ribose 1-phosphate (R01561, EC 2.4.2.1). Catalysed by purine-nucleoside/S-methyl-5'-thioadenosine phosphorylase / adenosine deaminase: KWG62_05750.
- AMP <=> Adenine. AMP + Diphosphate <=> Adenine + 5-Phospho-alpha-D-ribose 1-diphosphate (R00190, EC 2.4.2.7). Catalysed by adenine phosphoribosyltransferase: KWG62_10795.
- dATP <=> dADP. dATP + Pyruvate <=> dADP + Phosphoenolpyruvate (R01138, EC 2.7.1.40). Catalysed by pyruvate kinase: pyk.
- dADP <=> dAMP. ATP + dAMP <=> ADP + dADP (R01547, EC 2.7.4.3). Catalysed by adenylate kinase: KWG62_08175.
- ATP <=> dATP. ATP + Formate <=> dATP + CO2 + H2O (R11634, EC 1.1.98.6). Catalysed by ribonucleoside-triphosphate reductase (formate): nrdD.
- 1-(5'-Phosphoribosyl)-5-amino-4-imidazolecarboxamide <=> 5-Amino-4-imidazolecarboxyamide. 1-(5'-Phosphoribosyl)-5-amino-4-imidazolecarboxamide + Diphosphate <=> 5-Amino-4-imidazolecarboxyamide + 5-Phospho-alpha-D-ribose 1-diphosphate (R04378, EC 2.4.2.7). Catalysed by adenine phosphoribosyltransferase: KWG62_10795.
- Hypoxanthine <=> Adenine. Adenine + H2O <=> Hypoxanthine + Ammonia (R01244, EC 3.5.4.2). Catalysed by adenine deaminase: ade (KWG62_03460).
- IMP <=> Hypoxanthine. IMP + Diphosphate <=> Hypoxanthine + 5-Phospho-alpha-D-ribose 1-diphosphate (R01132, EC 2.4.2.8). Catalysed by hypoxanthine phosphoribosyltransferase: hpt.
- Dimethylallyl diphosphate <=> tRNA containing 6-isopentenyladenosine. Dimethylallyl diphosphate + tRNA adenine <=> Diphosphate + tRNA containing 6-isopentenyladenosine (R01122, EC 2.5.1.75). Catalysed by tRNA dimethylallyltransferase: miaA (KWG62_06190).
- D-Fructose <=> D-Fructose 6-phosphate. ATP + D-Fructose <=> ADP + D-Fructose 6-phosphate (R00760, EC 2.7.1.4). Catalysed by fructokinase: KWG62_04010.
- D-Fructose 1-phosphate <=> Glycerone phosphate. D-Fructose 1-phosphate <=> Glycerone phosphate + D-Glyceraldehyde (R02568, EC 4.1.2.13). Catalysed by fructose-bisphosphate aldolase, class I: KWG62_01870; fructose-bisphosphate aldolase, class II: fba.
- D-Fructose 1-phosphate <=> D-Fructose 1,6-bisphosphate. ATP + D-Fructose 1-phosphate <=> ADP + D-Fructose 1,6-bisphosphate (R13203, EC 2.7.1.56). Catalysed by 1-phosphofructokinase: pfkB (KWG62_04285), pfkB (KWG62_05890).
- D-Mannose <=> D-Mannose 6-phosphate. Protein N(pi)-phospho-L-histidine + D-Mannose <=> Protein histidine + D-Mannose 6-phosphate (R02630, EC 2.7.1.191). Catalysed by mannose PTS system EIIC component: KWG62_09670; mannose PTS system EIID component: KWG62_09665.
- D-Fructose <=> D-Fructose 1-phosphate. Protein N(pi)-phospho-L-histidine + D-Fructose <=> Protein histidine + D-Fructose 1-phosphate (R03232, EC 2.7.1.202). Catalysed by fructose PTS system EIIBC or EIIC component: KWG62_04280.
- alpha-D-Glucose <=> beta-D-Glucose (R01602, EC 5.1.3.3). Catalysed by aldose 1-epimerase: KWG62_11765.
- beta-D-Glucose <=> beta-D-Glucose 6-phosphate. ATP + beta-D-Glucose <=> ADP + beta-D-Glucose 6-phosphate (R01600, EC 2.7.1.2). Catalysed by glucokinase: KWG62_01920.
- alpha-D-Glucose <=> Dextrin. Dextrin + H2O <=> D-Glucose + Dextrin (R01791, EC 3.2.1.10). Catalysed by oligo-1,6-glucosidase: KWG62_09655.
- alpha-D-Glucose 6-phosphate <=> alpha-D-Glucose. Protein N(pi)-phospho-L-histidine + D-Glucose <=> Protein histidine + alpha-D-Glucose 6-phosphate (R02738, EC 2.7.1.199). Catalysed by sugar PTS system EIIA component: KWG62_08905.
